Model Exported from COBRA Toolbox (emilpaulitz/PCM): MetaCyc:L-aspartate biosynthesis
Organism: an organism or community that the file does not name
4 reactions and 2 genes.

1. L-Aspartate:2-oxoglutarate aminotransferase (R00355_EXP_1), EC 2.6.1.1
   alpha-Ketoglutarate, 2-Oxoglutarate + Aspartate + 0.0205236 prot_G00537 → Glutamate + Oxaloacetate  (chloroplast)
   Genes: ATBay_0_2G22120

2. L-Aspartate:2-oxoglutarate aminotransferase (reversible) (R00355_REV_EXP_1), EC 2.6.1.1
   Glutamate + Oxaloacetate + 0.0205236 prot_G00537 → alpha-Ketoglutarate, 2-Oxoglutarate + Aspartate  (chloroplast)
   Genes: ATBay_0_2G22120

3. L-Aspartate:2-oxoglutarate aminotransferase (R00355_EXP_2), EC 2.6.1.1
   alpha-Ketoglutarate, 2-Oxoglutarate + Aspartate + 0.0205773 prot_G01087 → Glutamate + Oxaloacetate  (chloroplast)
   Genes: ATBay_0_4G38970

4. L-Aspartate:2-oxoglutarate aminotransferase (reversible) (R00355_REV_EXP_2), EC 2.6.1.1
   Glutamate + Oxaloacetate + 0.0205773 prot_G01087 → alpha-Ketoglutarate, 2-Oxoglutarate + Aspartate  (chloroplast)
   Genes: ATBay_0_4G38970

Genes: ATBay_0_2G22120, ATBay_0_4G38970